Reactions with no subsystem in an organism or community that the file does not name (part 3 of 6)
Subsystem of Beijerinckiaceae (asaldivar93/cobra), a genome-scale metabolic model of an organism or community that the file does not name. It holds 1146 reactions and 2666 genes.

354. _BM_Peptidoglycan
   0.0001 Undecaprenyl-diphospho-N-acetylmuramoyl-L-alanyl-D-glutamyl-meso-2,6-diaminopimeloyl-D-alanyl-D-alanine [cytosol] + 7.6753e-06 CPD-17985 [periplasm] + 7.6753e-06 CPD0-2579 [periplasm] + 7.6753e-06 CPD-17986 [periplasm] + 7.6753e-06 CPD-18809 [periplasm] + 7.6753e-06 CPD-17987 [periplasm] + 7.6753e-06 CPD-17988 [periplasm] + 1.6735e-06 Gro-P-Teichoic-peptidoglycan [periplasm] => Peptidoglycan [cytosol]

355. _RXN0_1321
   Guanine34-in-tRNAs + 7-aminomethyl-7-deazaguanine <=> a 7-aminomethyl-7-deazaguanine at position 34 of a tRNA containing GUN anticodon + Guanine  (cytosol)
   Genes: G12WB-2962 or EG10996

356. _CARBPSYN_RXN
   2 ATP + L-Glutamine + Bicarbonate + H2O => 2 ADP + Carbamoyl phosphate + L-Glutamate + 2 H+ + Phosphate  (cytosol)
   Genes: EG10135 or EG10134 or YOR303W or YJR109C or YJL130C or BSU15510 or BSU15520 or HS01483 or G-297 or G-296

357. _2139_RXN
   N2-Acetyl-L-ornithine + Carbamoyl phosphate <=> H+ + (2S)-2-(acetylamino)-5-[(aminocarbonyl)amino]pentanoic acid + Phosphate  (cytosol)
   Genes: G-9346

358. _RXN_7933
   (2S)-2-(acetylamino)-5-[(aminocarbonyl)amino]pentanoic acid + H2O => L-Citrulline + Acetate  (cytosol)
   Genes: G-9347

359. _ASPCARBTRANS_RXN
   1-deoxy-1-(N6-lysino)-D-fructose + Carbamoyl phosphate <=> H+ + N-Carbamoyl-L-aspartate + Phosphate  (cytosol)
   Genes: G-209 or HS01483 or AT3G20330 or BSU15490 or YJL130C or EG10811 or EG10805

360. _DIHYDROOROT_RXN
   H+ + N-Carbamoyl-L-aspartate <=> (S)-Dihydroorotate + H2O  (cytosol)
   Genes: HS01483 or BSU15500 or YLR420W or EG10806

361. _RXN_14196
   Carbamoyl phosphate + ADP <=> Carbamate + ATP  (cytosol)
   Genes: G-44130 or G-150

362. _RXN0_5222
   Carbamate + 2 H+ => Ammonia + CO2  (cytosol)
   Genes: G-14985

363. _GLUTRACE_RXN
   L-Glutamate <=> D-Glutamate  (cytosol)
   Genes: G185E-5517 or G-11846 or EG11204

364. _UDP_NACMURALA_GLU_LIG_RXN
   NTMMCWJNQNKACG-KBKUWGQMSA-K + D-Glutamate + ATP <=> OJZCATPXPWFLHF-HPUCEMLMSA-N + Phosphate + ADP + H+  (cytosol)
   Genes: G-9476 or G185E-6363 or EG10620

365. _6327_RXN
   OJZCATPXPWFLHF-HPUCEMLMSA-N + L-Lysine + ATP <=> H+ + Phosphate + UDP-N-acetylmuramoyl-L-alanyl-gamma-D-glutamyl-L-lysine + ADP  (cytosol)
   Genes: G-9473 or G-12446

366. _63210_RXN
   UDP-N-acetylmuramoyl-L-alanyl-gamma-D-glutamyl-L-lysine + D-Alanyl-D-alanine + ATP <=> H+ + UDP-N-acetylmuramoyl-L-alanyl-D-glutamyl-L-lysyl-D-alanyl-D-alanine + Phosphate + ADP  (cytosol)
   Genes: G-9475

367. _UDP_NACMURALGLDAPLIG_RXN
   OJZCATPXPWFLHF-HPUCEMLMSA-N + Meso-2,6-Diaminoheptanedioate + ATP <=> H+ + UDP-N-acetylmuramoyl-L-alanyl-D-gamma-glutamyl-meso-2,6-diaminopimelate + Phosphate + ADP  (cytosol)
   Genes: G185E-6366 or EG10621

368. _UDP_NACMURALGLDAPAALIG_RXN
   UDP-N-acetylmuramoyl-L-alanyl-D-gamma-glutamyl-meso-2,6-diaminopimelate + D-Alanyl-D-alanine + ATP <=> H+ + UDP-N-acetylmuramoyl-L-alanyl-D-glutamyl-meso-2,6-diaminopimeloyl-D-alanyl-D-alanine + Phosphate + ADP  (cytosol)
   Genes: G185E-6365 or EG10622

369. _RXN0_2361
   NQBRVZNDBBMBLJ-MQTLHLSBSA-K + (2S,6R)-2-azaniumyl-6-{[(4R)-4-{[(2S)-2-azaniumylpropanoyl]amino}-4-carboxylatobutanoyl]amino}heptanedioate + ATP <=> H+ + UDP-N-acetylmuramoyl-L-alanyl-D-gamma-glutamyl-meso-2,6-diaminopimelate + ADP + Phosphate  (cytosol)
   Genes: G-55109 or EG12440

370. _R101_RXN
   L-Aspartate 4-semialdehyde + L-Glutamate => L-2,4-Diaminobutanoate + 2-Oxoglutarate  (cytosol)
   Genes: G-130 or G-18 or G-11721 or G-11911 or G-12135 or G-58273

371. _PSERTRANSAMPYR_RXN
   2-Oxo-3-hydroxy-4-phosphobutanoate + L-Glutamate <=> O-Phospho-4-hydroxy-L-threonine + 2-Oxoglutarate  (cytosol)
   Genes: HS05946 or EG10946

372. _TYROSINE_AMINOTRANSFERASE_RXN
   L-Tyrosine + 2-Oxoglutarate <=> 3-(4-Hydroxyphenyl)pyruvate + L-Glutamate  (cytosol)
   Genes: HS06761 or G-9315 or G-11537 or YGL202W or G-27194 or YHR137W or G-58769 or G-272 or EG11040 or EG10096

373. _RXN_13596
   FQYJGWJSECSVLP-AZKAKUJRSA-K + L-Glutamate => (2S,3S,4R,5R,6R)-5-(acetylamino)-4-ammonio-6-({[({[(2R,3S,4R,5R)-5-(2,4-dioxo-3,4-dihydropyrimidin-1(2H)-yl)-3,4-dihydroxytetrahydrofuran-2-yl]methoxy}phosphinato)oxy]phosphinato}oxy)-3-hydroxytetrahydro-2H-pyran-2-carboxylate + 2-Oxoglutarate  (cytosol)
   Genes: G-15294

374. _BRANCHED_CHAINAMINOTRANSFERVAL_RXN
   L-Glutamate + 3-Methyl-2-oxobutanoate <=> L-Valine + 2-Oxoglutarate  (cytosol)
   Genes: G-9096 or YHR208W or G-9241 or EG10497

375. _RXN_10814
   2-oxo-3-phenylpropanoate + L-Glutamate <=> L-Phenylalanine + 2-Oxoglutarate  (cytosol)
   Genes: G-11507 or G-17922 or G-17921 or YGL202W or G-276 or G-272 or EG11040 or EG10096 or EG10497

376. _ASPAMINOTRANS_RXN
   Oxaloacetate + L-Glutamate <=> 1-deoxy-1-(N6-lysino)-D-fructose + 2-Oxoglutarate  (cytosol)
   Genes: G-9576 or G-9912 or G-9913 or YLR027C or G-9927 or G-9928 or G-12236 or G-15379 or EG10096

377. _GLUTAMATE_SYNTHASE_FERREDOXIN_RXN
   2-Oxoglutarate + L-Glutamine + 2 H+ + 2 Reduced ferredoxin => 2 L-Glutamate + 2 Oxidized ferredoxin  (cytosol)
   Genes: SYNPCC7942_0890 or AT5G04140

378. _GMP_SYN_GLUT_RXN
   (9-D-Ribosylxanthine)-5'-phosphate + H2O + L-Glutamine + ATP <=> 2 H+ + L-Glutamate + GMP + Diphosphate + AMP  (cytosol)
   Genes: EG10420 or YMR217W

379. _R341_RXN
   2 ATP + Hydrogenobyrinate + 2 L-Glutamine + 2 H2O <=> 2 ADP + Hydrogenobyrinate a,c diamide + 2 L-Glutamate + 2 H+ + 2 Phosphate  (cytosol)
   Genes: G-487

380. _R342_RXN
   Hydrogenobyrinate a,c diamide + Co2+ + ATP + H2O <=> 3 H+ + Cob(II)yrinate a,c diamide + ADP + Phosphate  (cytosol)
   Genes: G-491 or G-492 or G-504

381. _RXN_19344
   Cob(II)yrinate a,c diamide + a <=> cob(II)yrinate a,c-diamide-[corrinoid adenosyltranferase]  (cytosol)
   Genes: G-10061 or G-505

382. _R343_RXN
   2 cob(II)yrinate a,c-diamide-[corrinoid adenosyltranferase] + FADH2 <=> 2 cob(I)yrinate a,c-diamide-[corrinoid adenosyltranferase] + FAD + 2 H+  (cytosol)
   Genes: G-10072 or G-11349

383. _R344_RXN
   2 ATP + 2 cob(I)yrinate a,c-diamide-[corrinoid adenosyltranferase] <=> 2 Adenosyl cobyrinate a,c diamide + 2 a + 2 Inorganic triphosphate  (cytosol)
   Genes: G-10061 or G-505

384. _R345_RXN
   4 ATP + Adenosyl cobyrinate a,c diamide + 4 L-Glutamine + 4 H2O <=> 4 ADP + Adenosyl-cobyric acid + 4 L-Glutamate + 4 H+ + 4 Phosphate  (cytosol)
   Genes: G-506 or G-10064

385. _RXN_6261
   ATP + Adenosyl-cobyric acid + D-1-Aminopropan-2-ol O-phosphate <=> ADP + Adenosyl cobinamide phosphate + Phosphate + H+  (cytosol)
   Genes: G-10069 or G-501 or G-11344

386. _COBINAMIDEKIN_RXN
   5'-deoxy-5'-adenosylcobinamide + ATP <=> H+ + Adenosyl cobinamide phosphate + ADP  (cytosol)
   Genes: G-502 or G-10056

387. _COBINPGUANYLYLTRANS_RXN
   H+ + Adenosyl cobinamide phosphate + GTP <=> Adenosine-GDP-cobinamide + Diphosphate  (cytosol)
   Genes: G-502 or G-10056 or G-11343

388. _COBALAMIN5PSYN_RXN
   Adenosine-GDP-cobinamide + N1-(5-Phospho-alpha-D-ribosyl)-5,6-dimethylbenzimidazole <=> AdoCbl-5'P + GMP + H+  (cytosol)
   Genes: G-10053 or G-503 or G-11345 or EG12150

389. _RXN_8770
   AdoCbl-5'P + H2O <=> Adenosylcobalamin + Phosphate  (cytosol)
   Genes: G-10054 or G-11342 or G-11341 or G6349

390. _RXN_7609
   GMP + H2O => Guanosine + Phosphate  (cytosol)
   Genes: HS01216 or G3O-30218 or G7742

391. _GUANYL_KIN_RXN
   ATP + GMP <=> ADP + GDP  (cytosol)
   Genes: HS07104 or AT2G41880 or YDR454C or EG10965

392. _63110_RXN
   (2R)-(-)-2-hydroxypropylamine + Adenosyl-cobyric acid + ATP => H+ + ADP + Phosphate + 5'-deoxy-5'-adenosylcobinamide  (cytosol)

393. _R346_RXN
   5'-deoxy-5'-adenosylcobinamide + H2O => (2R)-(-)-2-hydroxypropylamine + Adenosyl-cobyric acid  (cytosol)
   Genes: G-11339 or G-11342

394. _RXN_15003
   L-Glutamate + LysW-C-Terminal-L-Glutamate + ATP => LysW-L-glutamate + ADP + Phosphate + H+  (cytosol)
   Genes: G-17812

395. _RXN_15005
   LysW-L-glutamate + ATP => LysW-L-glutamate-5-phosphate + ADP  (cytosol)
   Genes: G-17813

396. _RXN_15006
   LysW-L-glutamate-5-phosphate + NADPH + H+ => LysW-L-glutamate 5-semialdehyde + NADP+ + Phosphate  (cytosol)
   Genes: G-17814

397. _GLUTAMINESYN_RXN
   Ammonia + L-Glutamate + ATP => H+ + L-Glutamine + ADP + Phosphate  (cytosol)
   Genes: AT5G37600 or AT1G66200 or AT3G17820 or AT5G16570 or AT5G35630 or YPR035W or HS06066 or G-10006 or G-10248 or SYNPCC7942_2156 or SYNPCC7942_2296 or SYNPCC7942_0169 or G-14574 or EG10383

398. _GLUTAMIDOTRANS_RXN
   5-[(5-phospho-1-deoxyribulos-1-ylamino)methylideneamino]-1-(5-phosphoribosyl)imidazole-4-carboxamide + L-Glutamine => H+ + L-Glutamate + D-erythro-1-(Imidazol-4-yl)glycerol 3-phosphate + 5-Amino-1-(5-Phospho-D-ribosyl)imidazole-4-carboxamide  (cytosol)
   Genes: EG10450 or EG10448 or AT4G26900 or G-219 or G-220

399. _IMIDPHOSDEHYD_RXN
   D-erythro-1-(Imidazol-4-yl)glycerol 3-phosphate => 3-(Imidazol-4-yl)-2-oxopropyl phosphate + H2O  (cytosol)
   Genes: G-211 or AT3G22425 or EG10445

400. _L_GLN_FRUCT_6_P_AMINOTRANS_RXN
   Beta-D-Fructose 6-phosphate + L-Glutamine <=> D-Glucosamine 6-phosphate + L-Glutamate  (cytosol)
   Genes: G-10016 or HS09974 or G-10018 or G-12599 or G-12600 or G-14914 or AT3G24090 or G-58748 or EG10382

401. _54210_RXN
   D-Glucosamine 6-phosphate <=> D-Glucosamine 1-phosphate  (cytosol)
   Genes: EG11553 or G-58750 or G-12601

402. _231157_RXN
   Acetyl-CoA + D-Glucosamine 1-phosphate <=> 1-(N-acetyl-alpha-D-glucosamine) phosphate + CoA + H+  (cytosol)
   Genes: G-58749 or EG11198

403. _NAG1P_URIDYLTRANS_RXN
   UTP + 1-(N-acetyl-alpha-D-glucosamine) phosphate + H+ <=> UDP-N-acetyl-D-glucosamine + Diphosphate  (cytosol)
   Genes: YDL103C or G-10033 or G-14920 or AT2G35020 or G-58749 or EG11198

404. _UDPNACETYLGLUCOSAMACYLTRANS_RXN
   UDP-N-acetyl-D-glucosamine + (R)-3-Hydroxytetradecanoyl-[acyl-carrier protein] <=> UDP-3-O-(3-hydroxytetradecanoyl)-N-acetylglucosamine + Acyl carrier protein  (cytosol)
   Genes: EG10545

405. _UDPHYDROXYMYRGLUCOSAMNACETYLTRANS_RXN
   (R)-3-Hydroxytetradecanoyl-[acyl-carrier protein] + UDP-3-O-[(3R)-3-hydroxytetradecanoyl]-alpha-D-glucosamine <=> UDP-2,3-bis(3-hydroxytetradecanoyl)glucosamine + Acyl carrier protein + H+  (cytosol)
   Genes: EG10316

406. _231179_RXN
   Cis-hexadec-9-enoyl-[acyl-carrier protein] (n-C16:1) + Malonyl-[acyl-carrier protein] + H+ <=> 3-oxo-cis-vaccenoyl-ACPs + CO2 + Acyl carrier protein  (cytosol)
   Genes: EG12606

407. _RXN_9556
   3-oxo-cis-vaccenoyl-ACPs + NADPH + H+ <=> (R)-3-hydroxy-cis-vacc-11-enoyl-[acyl-carrier protein] + NADP+  (cytosol)
   Genes: EG11318

408. _RXN_9557
   (R)-3-hydroxy-cis-vacc-11-enoyl-[acyl-carrier protein] <=> a ( 2-trans-11-cis)-octadeca-2,11-dienoyl-[acyl-carrier protein] + H2O  (cytosol)
   Genes: EG11284

409. _RXN_9548
   Octadecanoyl-ACP (n-C18:0ACP) + H2O <=> Octadecanoate (n-C18:0) + Acyl carrier protein + H+  (cytosol)

410. _RXN_9632
   Palmitoyl-ACP (n-C16:0ACP) + Malonyl-[acyl-carrier protein] + H+ <=> 3-Ketostearoyl-[acp] + CO2 + Acyl carrier protein  (cytosol)
   Genes: G-10790 or G185E-6762

411. _RXN_9633
   3-Ketostearoyl-[acp] + NADPH + H+ <=> (R)-3-Hydroxyoctadecanoyl-[acyl-carrier protein] + NADP+  (cytosol)
   Genes: AT1G24360 or G185E-6762

412. _RXN_9634
   (R)-3-Hydroxyoctadecanoyl-[acyl-carrier protein] <=> Trans-octadec-2-enoyl-[acyl-carrier protein] + H2O  (cytosol)
   Genes: G185E-6762

413. _RXN_9635
   Trans-octadec-2-enoyl-[acyl-carrier protein] + NADH + H+ <=> Octadecanoyl-ACP (n-C18:0ACP) + NAD+  (cytosol)
   Genes: G-10792 or G185E-6762

414. _RXN1G_368
   Octadecanoyl-ACP (n-C18:0ACP) + Malonyl-CoA + H+ <=> 3-oxo-arachidoyl-ACPs + CO2 + CoA  (cytosol)
   Genes: G185E-6762

415. _RXN1G_349
   3-oxo-arachidoyl-ACPs + NADPH + H+ <=> R-3-hydroxyarachidoyl-ACPs + NADP+  (cytosol)
   Genes: G185E-6762

416. _RXN1G_320
   R-3-hydroxyarachidoyl-ACPs <=> a trans-eicos-2-enoyl-[acp] + H2O  (cytosol)
   Genes: G185E-6762

417. _RXN1G_395
   a trans-eicos-2-enoyl-[acp] + NADH + H+ <=> Arachidoyl-ACPs + NAD+  (cytosol)
   Genes: G185E-6762

418. _RXN1G_445
   Arachidoyl-ACPs + Malonyl-CoA + H+ <=> 3-oxo-behenoyl-ACPs + CO2 + CoA  (cytosol)
   Genes: G185E-6762

419. _RXN1G_469
   3-oxo-behenoyl-ACPs + NADPH + H+ <=> R-3-hydroxybehenoyl-ACPs + NADP+  (cytosol)
   Genes: G185E-6762

420. _RXN1G_363
   R-3-hydroxybehenoyl-ACPs <=> a trans-docos-2-enoyl-[acp] + H2O  (cytosol)
   Genes: G185E-4778 or G185E-4777 or G185E-6762

421. _RXN1G_30
   a trans-docos-2-enoyl-[acp] <=> a cis-docos-3-enoyl-[acp]  (cytosol)
   Genes: G185E-5309 or G185E-5308

422. _RXN1G_26
   a cis-docos-3-enoyl-[acp] + Malonyl-[acyl-carrier protein] + H+ <=> a cis-delta5-3-oxo-C24:1-[acp] + Acyl carrier protein + CO2  (cytosol)
   Genes: G185E-6461

423. _RXN_9550
   Cis-hexadec-9-enoyl-[acyl-carrier protein] (n-C16:1) + H2O <=> 16:1 + Acyl carrier protein + H+  (cytosol)
   Genes: AT1G08510 or EG11542

424. _RXN_10654
   Cis-dodec-5-enoyl-[acyl-carrier protein] (n-C12:1) + Malonyl-[acyl-carrier protein] + H+ <=> 3-oxo-cis-D7-tetradecenoyl-ACPs + Acyl carrier protein + CO2  (cytosol)
   Genes: EG10274

425. _RXN_10655
   3-oxo-cis-D7-tetradecenoyl-ACPs + NADPH + H+ <=> 3-hydroxy-cis-D7-tetraecenoyl-ACPs + NADP+  (cytosol)
   Genes: EG11318

426. _RXN_10656
   3-hydroxy-cis-D7-tetraecenoyl-ACPs <=> a (2E,7Z)-tetradeca-2,7-dienoyl-[acp] + H2O  (cytosol)
   Genes: EG11284

427. _RXN_10657
   a (2E,7Z)-tetradeca-2,7-dienoyl-[acp] + NADH + H+ <=> Cis-Delta7-tetradecenoyl-ACPs + NAD+  (cytosol)
   Genes: EG11528

428. _RXN_10658
   Cis-Delta7-tetradecenoyl-ACPs + Malonyl-[acyl-carrier protein] + H+ <=> 3-oxo-cis-D9-hexadecenoyl-ACPs + Acyl carrier protein + CO2  (cytosol)
   Genes: EG10274

429. _RXN_10659
   3-oxo-cis-D9-hexadecenoyl-ACPs + NADPH + H+ <=> 3-hydroxy-cis-D9-hexaecenoyl-ACPs + NADP+  (cytosol)
   Genes: EG11318

430. _RXN_10660
   3-hydroxy-cis-D9-hexaecenoyl-ACPs <=> Trans-3-cis-9-palmitoleoyl-[acyl-carrier protein] + H2O  (cytosol)
   Genes: EG11284

431. _RXN_10661
   Trans-3-cis-9-palmitoleoyl-[acyl-carrier protein] + NADH + H+ <=> Cis-hexadec-9-enoyl-[acyl-carrier protein] (n-C16:1) + NAD+  (cytosol)
   Genes: EG11528

432. _RXN_11484
   Pimeloyl-[acyl-carrier protein] + L-Alanine + H+ <=> 8-Amino-7-oxononanoate + CO2 + Acyl carrier protein  (cytosol)
   Genes: G-318 or EG10121

433. _DAPASYN_RXN
   (S)-S-adenosyl-L-methionine + 8-Amino-7-oxononanoate => S-Adenosyl-4-methylthio-2-oxobutanoate + (7R,8S)-7,8-diaminononanoic acid  (cytosol)
   Genes: G-12146 or EG10117

434. _DETHIOBIOTIN_SYN_RXN
   (7R,8S)-7,8-diaminononanoic acid + CO2 + ATP <=> (+)-dethiobiotin + Phosphate + ADP + 3 H+  (cytosol)
   Genes: EG10120 or G-300

435. _RXN_17472
   (S)-S-adenosyl-L-methionine + S-sulfanyl-[sulfur acceptor] + (+)-dethiobiotin + 2 Reduced ferredoxin + H+ => Unsulfurated-Sulfur-Acceptors + 6-[(4R,5R)-2-oxo-5-(sulfanylmethyl)imidazolidin-4-yl]hexanoic acid + 5'-Deoxyadenosine + L-Methionine + 2 Oxidized ferredoxin  (cytosol)
   Genes: G-80657 or G-301 or AT2G43360 or EG10118

436. _RXN_17473
   (S)-S-adenosyl-L-methionine + 6-[(4R,5R)-2-oxo-5-(sulfanylmethyl)imidazolidin-4-yl]hexanoic acid => Biotin + 5'-Deoxyadenosine + L-Methionine + H+  (cytosol)
   Genes: G-80657 or G-301 or AT2G43360 or EG10118

437. _BIOTINLIG_RXN
   a [biotin carboxyl-carrier protein]-L-lysine + Biotin + ATP => Diphosphate + AMP + a [biotin carboxyl-carrier protein]-N6-biotinyl-L-lysine + H+  (cytosol)
   Genes: AT2G25710 or EG10123

438. _RXN_7101
   2 a [biotin carboxyl-carrier protein]-N6-biotinyl-L-lysine => a [biotin carboxyl-carrier-protein dimer]-N6-biotinyl-L-lysine  (cytosol)

439. _RXN0_5055
   Acetyl-CoA + a [carboxyl-carrier protein dimer]-N6-carboxybiotinyl-L-lysine <=> Malonyl-CoA + a [biotin carboxyl-carrier-protein dimer]-N6-biotinyl-L-lysine  (cytosol)
   Genes: HS05598 or HS01211 or G185E-7559 or G185E-6463 or G-10369 or G-10368 or G-10367 or G-15073 or G-15074 or G-10474 or G-10475 or G-10476 or AT2G38040 or ATCG00500 or EG10217 or EG11647

440. _RXN_10059
   Lignoceroyl-ACPs + Malonyl-CoA + H+ <=> 3-oxo-cerotoyl-ACPs + CoA + CO2  (cytosol)
   Genes: G185E-6762

441. _RXN_10060
   3-oxo-cerotoyl-ACPs + NADPH + H+ <=> R-3-hydroxycerotoyl-ACPs + NADP+  (cytosol)
   Genes: G185E-6762

442. _RXN_10061
   R-3-hydroxycerotoyl-ACPs <=> Trans-D2-hexacos-2-enoyl-ACPs + H2O  (cytosol)
   Genes: G185E-6762

443. _RXN_10062
   Trans-D2-hexacos-2-enoyl-ACPs + NADH + H+ <=> Cerotoyl-ACPs + NAD+  (cytosol)
   Genes: G185E-6762

444. _RXN1G_536
   Cerotoyl-ACPs + CoA <=> 3'-phosphoadenosine 5'-{3-[(3R)-3-hydroxy-2,2-dimethyl-4-oxo-4-{[3-({2-[(hexacosanoyl)sulfanyl]ethyl}amino)-3-oxopropyl]amino}butyl] dihydrogen diphosphate} + Acyl carrier protein  (cytosol)
   Genes: G185E-6762

445. _RXN_11474
   Malonyl-[acp] methyl ester + Malonyl-[acyl-carrier protein] + H+ <=> 3-Ketoglutaryl-[acp] methyl ester + CO2 + Acyl carrier protein  (cytosol)

446. _RXN_11476
   3-Ketoglutaryl-[acp] methyl ester + NADPH + H+ <=> 3-Hydroxyglutaryl-[acyl-carrier protein] methyl ester + NADP+  (cytosol)
   Genes: EG11318

447. _RXN_11477
   3-Hydroxyglutaryl-[acyl-carrier protein] methyl ester <=> Enoylglutaryl-[acyl-carrier protein] methyl ester + H2O  (cytosol)
   Genes: EG11284

448. _RXN_11478
   Enoylglutaryl-[acyl-carrier protein] methyl ester + NADH + H+ <=> Glutaryl-[acyl-carrier protein] methyl ester + NAD+  (cytosol)
   Genes: EG11528

449. _RXN_11479
   Glutaryl-[acyl-carrier protein] methyl ester + Malonyl-[acyl-carrier protein] + H+ <=> 3-Ketopimeloyl-[acp] methyl ester + CO2 + Acyl carrier protein  (cytosol)
   Genes: EG10274

450. _RXN_11480
   3-Ketopimeloyl-[acp] methyl ester + NADPH + H+ <=> 3-Hydroxypimeloyl-[acyl-carrier protein] methyl ester + NADP+  (cytosol)
   Genes: EG11318

451. _RXN_11481
   3-Hydroxypimeloyl-[acyl-carrier protein] methyl ester <=> Enoylpimeloyl-[acyl-carrier protein] methyl ester + H2O  (cytosol)
   Genes: EG11284

452. _RXN_11482
   Enoylpimeloyl-[acyl-carrier protein] methyl ester + NADH + H+ <=> Pimeloyl-[acyl-carrier protein] methyl ester + NAD+  (cytosol)
   Genes: EG11528

453. _RXN_11483
   Pimeloyl-[acyl-carrier protein] methyl ester + H2O <=> Pimeloyl-[acyl-carrier protein] + Methanol + H+  (cytosol)
   Genes: G-58840 or G-15494 or G-15495 or G-17965 or HP0287 or EG10122

454. _METHANOL_DEHYDROGENASE_RXN
   Methanol + NAD+ => H+ + Formaldehyde + NADH  (cytosol)
   Genes: G-12006 or G18NG-12424 or G3O-32155

455. _RXN_2961
   Formaldehyde + Reduced glutathione <=> Hydroxymethylglutathione  (cytosol)
   Genes: G-3142

456. _RXN_2962
   Hydroxymethylglutathione + NAD+ => S-Formylglutathione + NADH + H+  (cytosol)
   Genes: G-3141 or G-3121 or YDL168W or HS10601 or EG50010

457. _S_FORMYLGLUTATHIONE_HYDROLASE_RXN
   S-Formylglutathione + H2O => H+ + Formate + Reduced glutathione  (cytosol)
   Genes: G-3143 or EG12026 or G6208

458. _GLUTATHIONE_SYN_RXN
   Glycine + Gamma-L-Glutamyl-L-cysteine + ATP <=> Reduced glutathione + ADP + Phosphate + H+  (cytosol)
   Genes: HS02174 or G-7662 or AT5G27380 or G-63035 or EG10419

459. _R10_RXN
   D-Ribulose 5-phosphate + Formaldehyde => CPD-26  (cytosol)
   Genes: G-3184 or G-3185 or G-3201 or G-44608

460. _R12_RXN
   CPD-26 <=> Beta-D-Fructose 6-phosphate  (cytosol)
   Genes: G-3202 or G-3203 or G-44608

461. _PGLUCISOM_RXN
   D-Glucose 6-phosphate <=> Beta-D-Fructose 6-phosphate  (cytosol)
   Genes: G-1641 or AT4G24620 or G-9931 or G-9935 or HS02693 or G-196 or G-14846 or YBR196C or G-9170 or G-12037 or G-3205 or G185E-5101 or G-58750 or EG10702

462. _6PFRUCTPHOS_RXN
   ATP + Beta-D-Fructose 6-phosphate => H+ + ADP + 1,6-di-O-phosphono-beta-D-fructofuranose  (cytosol)
   Genes: G-15965 or G-197 or G-9934 or HS06881 or HS07832 or HS00894 or G-17785 or YMR205C or YGR240C or EG10699 or EG10700

463. _F16BDEPHOS_RXN
   1,6-di-O-phosphono-beta-D-fructofuranose + H2O => Beta-D-Fructose 6-phosphate + Phosphate  (cytosol)
   Genes: G-405 or G-11888 or AT1G43670 or AT3G54050-WS or HS09189 or HS05462 or EG10727 or EG11239 or EG11245 or EG11517 or EG10283

464. _2TRANSKETO_RXN
   Beta-D-Fructose 6-phosphate + Glyceraldehyde 3-phosphate <=> D-Erythrose 4-phosphate + D-Xylulose 5-phosphate  (cytosol)
   Genes: G-404 or G-165 or EG12100 or EG11427

465. _TRANSALDOL_RXN
   Sedoheptulose 7-phosphate + Glyceraldehyde 3-phosphate <=> Beta-D-Fructose 6-phosphate + D-Erythrose 4-phosphate  (cytosol)
   Genes: EG11556

466. _ERYTH4PDEHYDROG_RXN
   D-Erythrose 4-phosphate + NAD+ + H2O => 4-Phospho-D-erythronate + NADH + 2 H+  (cytosol)
   Genes: EG10368

467. _ERYTHRON4PDEHYDROG_RXN
   4-Phospho-D-erythronate + NAD+ <=> H+ + 2-Oxo-3-hydroxy-4-phosphobutanoate + NADH  (cytosol)
   Genes: G0-9461

468. _DAHPSYN_RXN
   Phosphoenolpyruvate + D-Erythrose 4-phosphate + H2O => 2-Dehydro-3-deoxy-D-arabino-heptonate 7-phosphate + Phosphate  (cytosol)
   Genes: G-279 or EG10078 or EG10080 or EG10079

469. _3_DEHYDROQUINATE_SYNTHASE_RXN
   2-Dehydro-3-deoxy-D-arabino-heptonate 7-phosphate => 3-Dehydroquinate + Phosphate  (cytosol)
   Genes: EG10074 or YDR127W or G-280

470. _3_DEHYDROQUINATE_DEHYDRATASE_RXN
   3-Dehydroquinate <=> H2O + 3-Dehydroshikimate  (cytosol)
   Genes: G-281 or G-32 or G-11731 or G-11160 or YDR127W or G-11730 or G-11738 or AT3G06350 or EG10076

471. _SHIKIMATE_5_DEHYDROGENASE_RXN
   H+ + 3-Dehydroshikimate + NADPH => Shikimate + NADP+  (cytosol)
   Genes: G-282 or YDR127W or AT3G06350 or G-34510 or EG10077

472. _SHIKIMATE_KINASE_RXN
   Shikimate + ATP => H+ + Shikimate 5-phosphate + ADP  (cytosol)
   Genes: G-283 or YDR127W or AT2G21940 or AT4G39540 or G-34509 or EG10081 or EG10082

473. _RXN_8771
   Reduced FMN + O2 <=> 5,6-Dimethylbenzimidazole + D-Erythrose 4-phosphate + 2,4,5,6-pyrimidinetetrol  (cytosol)
   Genes: G-10023

474. _DMBPPRIBOSYLTRANS_RXN
   Nicotinate D-ribonucleotide + 5,6-Dimethylbenzimidazole => N1-(5-Phospho-alpha-D-ribosyl)-5,6-dimethylbenzimidazole + Nicotinate + H+  (cytosol)
   Genes: G-10055 or G-10080 or G-44074 or G-44075

475. _NICOTINATEPRIBOSYLTRANS_RXN
   Nicotinate + 5-Phospho-alpha-D-ribose 1-diphosphate + ATP + H2O => Nicotinate D-ribonucleotide + Diphosphate + ADP + Phosphate  (cytosol)
   Genes: YOR209C or EG10742

476. _NICONUCADENYLYLTRAN_RXN
   Nicotinate D-ribonucleotide + ATP + H+ <=> Deamino-NAD+ + Diphosphate  (cytosol)
   Genes: YGR010W or YLR328W or HS10701 or HS08173 or HS08953 or G6350

477. _NAD_SYNTH_NH3_RXN
   Ammonia + ATP + Deamino-NAD+ => H+ + AMP + Diphosphate + NAD+  (cytosol)
   Genes: EG10663

478. _NAD_SYNTH_GLN_RXN
   ATP + Deamino-NAD+ + L-Glutamine + H2O => H+ + L-Glutamate + AMP + Diphosphate + NAD+  (cytosol)
   Genes: YHR074W or HS10587 or EG10663

479. _PABASYN_RXN
   Chorismate + L-Glutamine <=> 4-amino-4-deoxychorismate + L-Glutamate  (cytosol)
   Genes: G-58846 or G-12101 or AT2G28880 or G-12529 or EG10682 or EG10683

480. _ADCLY_RXN
   4-amino-4-deoxychorismate => H+ + 4-Aminobenzoate + Pyruvate  (cytosol)
   Genes: G-6741 or AT5G57850 or G-27137 or G-27138 or EG11493

481. _DXS_RXN
   H+ + Pyruvate + Glyceraldehyde 3-phosphate => 1-deoxy-D-xylulose 5-phosphate + CO2  (cytosol)
   Genes: AT4G15560 or G-12458 or BSU24270 or G6237

482. _DXPREDISOM_RXN
   1-deoxy-D-xylulose 5-phosphate + NADPH + H+ <=> 2-C-methyl-D-erythritol 4-phosphate + NADP+  (cytosol)
   Genes: AT5G62790 or G-12152 or G-12459 or G-17894 or EG12715

483. _27760_RXN
   H+ + 2-C-methyl-D-erythritol 4-phosphate + CTP <=> 4-(cytidine 5'-diphospho)-2-C-methyl-D-erythritol + Diphosphate  (cytosol)
   Genes: AT2G02500 or G7423

484. _271148_RXN
   4-(cytidine 5'-diphospho)-2-C-methyl-D-erythritol + ATP <=> H+ + 2-phospho-4-(cytidine 5'-diphospho)-2-C-methyl-D-erythritol + ADP  (cytosol)
   Genes: G-9274 or EG11294

485. _RXN0_302
   2-phospho-4-(cytidine 5'-diphospho)-2-C-methyl-D-erythritol <=> 2-C-methyl-D-erythritol 2,4-cyclodiphosphate + CMP  (cytosol)
   Genes: AT1G63970 or EG11816

486. _RXN_15878
   2-C-methyl-D-erythritol 2,4-cyclodiphosphate + Flavodoxin (reduced) - obsolete => 1-hydroxy-2-methyl-2-(E)-butenyl 4-diphosphate + Flavodoxin (oxidized) - obsolete + H2O + H+  (cytosol)
   Genes: EG10370

487. _RXN0_884
   1-hydroxy-2-methyl-2-(E)-butenyl 4-diphosphate + 2 H+ + 2 Reduced ferredoxin => Dimethylallyl diphosphate + 2 Oxidized ferredoxin + H2O  (cytosol)
   Genes: AT4G34350 or EG11081

488. _FLAVONADPREDUCT_RXN
   NADP+ + Flavodoxin (reduced) - obsolete <=> Flavodoxin (oxidized) - obsolete + NADPH + H+  (cytosol)
   Genes: SYNPCC7942_0978 or EG10628

489. _RXN0_882
   2-C-methyl-D-erythritol 2,4-cyclodiphosphate + H+ + 2 Reduced ferredoxin => 1-hydroxy-2-methyl-2-(E)-butenyl 4-diphosphate + 2 Oxidized ferredoxin + H2O  (cytosol)
   Genes: AT5G60600

490. _THIAZOLSYN2_RXN
   Dehydroglycine + 1-deoxy-D-xylulose 5-phosphate + Thiocarboxyadenylated-ThiS-Proteins <=> (2R,5Z)-4-methyl-5-[2-(phosphonatooxy)ethylidene]-2,5-dihydro-1,3-thiazole-2-carboxylate + Thi-S + 2 H2O  (cytosol)
   Genes: BSU11690 or EG11589

491. _RXN_9789
   Thi-S + ATP + H+ <=> Adenylated-ThiS-Proteins + Diphosphate  (cytosol)
   Genes: BSU11700 or EG11587

492. _RXN_9788
   Adenylated-ThiS-Proteins + 2 Reduced ferredoxin + Sulfurylated-ThiI => AMP + 2 Oxidized ferredoxin + Sulfur-Carrier-Proteins-ThiI + Thiocarboxyadenylated-ThiS-Proteins  (cytosol)
   Genes: G6238 or EG11587

493. _RXN_14382
   L-Cysteine-Desulfurase-persulfide + Sulfur-Carrier-Proteins-ThiI => Cysteine-Desulfurase-L-cysteine + Sulfurylated-ThiI  (cytosol)
   Genes: G7325

494. _RXN0_308
   L-Cysteine + Cysteine-Desulfurase-L-cysteine <=> L-Alanine + L-Cysteine-Desulfurase-persulfide  (cytosol)
   Genes: HS01304 or BSU29590 or G-55020 or G7325

495. _UDP_NACMUR_ALA_LIG_RXN
   L-Alanine + NQBRVZNDBBMBLJ-MQTLHLSBSA-K + ATP <=> H+ + NTMMCWJNQNKACG-KBKUWGQMSA-K + Phosphate + ADP  (cytosol)
   Genes: G185E-6360 or G-11843 or EG10619

496. _ALANINE__TRNA_LIGASE_RXN
   TRNA(Ala) + L-Alanine + ATP <=> L-Alanyl-tRNA(Ala) + Diphosphate + AMP  (cytosol)
   Genes: EG10034

497. _ALANINE_AMINOTRANSFERASE_RXN
   L-Glutamate + Pyruvate <=> 2-Oxoglutarate + L-Alanine  (cytosol)
   Genes: G-9184 or AT1G70580 or AT1G23310 or G-15380 or HS09332 or HS09610 or G7242 or G7184 or G0-9281

498. _GLUTAMATE_SYNTHASE_NADH_RXN
   2-Oxoglutarate + L-Glutamine + NADH + H+ => 2 L-Glutamate + NAD+  (cytosol)
   Genes: YDL171C

499. _DIHYDROFOLATESYNTH_RXN
   L-Glutamate + 4-{[(2-amino-4-oxo-3,4,7,8-tetrahydropteridin-6-yl)methyl]amino}benzoate + ATP <=> H+ + 7,8-Dihydrofolate + Phosphate + ADP  (cytosol)
   Genes: AT5G41480 or HS06237 or EG10327

500. _CTPSYN_RXN
   ATP + UTP + L-Glutamine + H2O <=> 2 H+ + ADP + Phosphate + CTP + L-Glutamate  (cytosol)
   Genes: EG10810 or BSU37150 or HS00585 or HS10382

501. _CDPDIGLYSYN_RXN
   CTP + a 1,2-diacyl-sn-glycerol 3-phosphate + H+ <=> CDP-diacylglycerol(2-) + Diphosphate  (cytosol)
   Genes: AT1G62430 or AT5G04490 or HS08895 or HS02232 or G-44706 or EG10139

502. _PHOSPHAGLYPSYN_RXN
   CDP-diacylglycerol(2-) + Glycerol 3-phosphate <=> CMP + Phosphatidylglycerophosphate (Ecoli) + H+  (cytosol)
   Genes: AT2G39290 or AT3G55030 or HS01560 or G-44705 or EG10706

503. _PGPPHOSPHA_RXN
   Phosphatidylglycerophosphate (Ecoli) + H2O <=> 1,2-diacyl-sn-glycero-3-phospho-(1'-sn-glycerol) + Phosphate  (cytosol)
   Genes: G-44708 or EG10705 or EG11371 or EG10704

504. _RXN0_7012
   1,2-diacyl-sn-glycero-3-phospho-(1'-sn-glycerol) + L-1-PHOSPHATIDYL-ETHANOLAMINE <=> Cardiolipin + Ethanolamine  (cytosol)
   Genes: G6551

505. _BM_Phospholipids
   8e-06 Phosphatidylserine + 0.000107006 L-1-PHOSPHATIDYL-ETHANOLAMINE + 3.5e-06 16:1 + 1.1e-05 Cardiolipin + 3.46667e-05 1,2-diacyl-sn-glycero-3-phospho-(1'-sn-glycerol) => Phospholipids  (cytosol)

506. _CARDIOLIPSYN_RXN
   2 1,2-diacyl-sn-glycero-3-phospho-(1'-sn-glycerol) => Cardiolipin + Glycerol  (cytosol)
   Genes: G6406 or EG11608

507. _GLYCDEH_RXN
   Glycerol + NAD+ => H+ + Dihydroxyacetone + NADH  (cytosol)
   Genes: G-3541 or EG11904

508. _GLYCERONE_KINASE_RXN
   Dihydroxyacetone + ATP => H+ + Dihydroxyacetone phosphate + ADP  (cytosol)
   Genes: G-3542 or G-10009 or G-12188 or YML070W or G-14814 or YFL053W

509. _41229_RXN
   2-Deoxy-5-keto-D-gluconic acid 6-phosphate <=> Malonate semialdehyde + Dihydroxyacetone phosphate  (cytosol)
   Genes: BSU39670

510. _GLYC3PDEHYDROGBIOSYN_RXN
   Dihydroxyacetone phosphate + NADH + H+ <=> Glycerol 3-phosphate + NAD+  (cytosol)
   Genes: G-14980 or G-55147 or EG20091

511. _RXN_1381
   Acyl-CoA + Glycerol 3-phosphate <=> 1 Acyl sn glycerol 3 phosphate + CoA  (cytosol)
   Genes: YKR067W or G3O-4104 or AT5G60620 or HS04350 or EG10740

512. _RXN_1623
   Acyl-CoA + 1 Acyl sn glycerol 3 phosphate <=> a 1,2-diacyl-sn-glycerol 3-phosphate + CoA  (cytosol)
   Genes: LAT1 or G-9398 or HS00452 or HS09762 or HS09990 or HS08470 or HS08034 or YDL052C or EG11377

513. _1_ACYLGLYCEROL_3_P_ACYLTRANSFER_RXN
   Acyl-[acyl-carrier protein] + 1 Acyl sn glycerol 3 phosphate => a 1,2-diacyl-sn-glycerol 3-phosphate + Acyl carrier protein  (cytosol)
   Genes: G-10763 or AT4G30580 or YDL052C or EG11377

514. _RXN_16629
   Octadecenoyl-[acp] + Malonyl-[acyl-carrier protein] + H+ <=> 11Z-3-oxo-icos-11-enoyl-ACPs + Acyl carrier protein + CO2  (cytosol)
   Genes: G-44012

515. _RXN_16630
   11Z-3-oxo-icos-11-enoyl-ACPs + NADPH + H+ <=> 3R-11Z-3-hydroxy-icos-11-enoyl-ACPs + NADP+  (cytosol)
   Genes: G-44013

516. _RXN_16631
   3R-11Z-3-hydroxy-icos-11-enoyl-ACPs <=> 2E-11Z-icosa-2-11-dienoyl-ACPs + H2O  (cytosol)
   Genes: G-44009

517. _RXN_16632
   2E-11Z-icosa-2-11-dienoyl-ACPs + NADH + H+ <=> 11Z-icos-11-enoyl-ACPs + NAD+  (cytosol)
   Genes: G-44014

518. _RXN_16625
   7Z-hexadec-7-enoyl-ACPs + Malonyl-[acyl-carrier protein] + H+ <=> 9Z-3-oxo-octadec-9-enoyl-ACPs + Acyl carrier protein + CO2  (cytosol)
   Genes: G-44012

519. _RXN_16626
   9Z-3-oxo-octadec-9-enoyl-ACPs + NADPH + H+ <=> 3R-9Z-3-hydroxy-octadec-9-enoyl-ACPs + NADP+  (cytosol)
   Genes: G-44013

520. _RXN_16627
   3R-9Z-3-hydroxy-octadec-9-enoyl-ACPs <=> 2E-9Z-octadeca-2-9-dienoyl-ACPs + H2O  (cytosol)
   Genes: G-44009

521. _RXN_16628
   2E-9Z-octadeca-2-9-dienoyl-ACPs + NADH + H+ <=> Octadecenoyl-[acp] + NAD+  (cytosol)
   Genes: G-44014

522. _RXN_16621
   5Z-tetradec-5-enoyl-ACPs + Malonyl-[acyl-carrier protein] + H+ <=> 7Z-3-oxo-hexadec-7-enoyl-ACPs + Acyl carrier protein + CO2  (cytosol)
   Genes: G-44012

523. _RXN_16622
   7Z-3-oxo-hexadec-7-enoyl-ACPs + NADPH + H+ <=> 3R-7Z-3-hydroxy-hexadec-7-enoyl-ACPs + NADP+  (cytosol)
   Genes: G-44013

524. _RXN_16623
   3R-7Z-3-hydroxy-hexadec-7-enoyl-ACPs <=> 2E-7Z-hexadeca-2-7-dienoyl-ACPs + H2O  (cytosol)
   Genes: G-44009

525. _RXN_16624
   2E-7Z-hexadeca-2-7-dienoyl-ACPs + NADH + H+ <=> 7Z-hexadec-7-enoyl-ACPs + NAD+  (cytosol)
   Genes: G-44014

526. _RXN_16615
   3Z-dodec-3-enoyl-ACPs + Malonyl-[acyl-carrier protein] + H+ <=> 5Z-3-oxo-tetradec-5-enoyl-ACPs + Acyl carrier protein + CO2  (cytosol)
   Genes: G-44012

527. _RXN_16616
   5Z-3-oxo-tetradec-5-enoyl-ACPs + NADPH + H+ <=> 3R-5Z-3-hydroxy-tetradec-5-enoyl-ACPs + NADP+  (cytosol)
   Genes: G-44013

528. _RXN_16619
   3R-5Z-3-hydroxy-tetradec-5-enoyl-ACPs <=> 2E-5Z-tetradeca-2-5-dienoyl-ACPs + H2O  (cytosol)
   Genes: G-44009

529. _RXN_16620
   2E-5Z-tetradeca-2-5-dienoyl-ACPs + NADH + H+ <=> 5Z-tetradec-5-enoyl-ACPs + NAD+  (cytosol)
   Genes: G-44014

530. _RXN0_2141
   Cis-delta-3-decenoyl-ACPs + Malonyl-[acyl-carrier protein] + H+ <=> a (5Z)-3-oxo-dodec-5-enoyl-[acp] + Acyl carrier protein + CO2  (cytosol)
   Genes: G-44022 or HP0558 or EG10274

531. _RXN1G_4143
   a trans-keto-C61-meroacyl-[acp] + ATP + H2O <=> CPD1G-408 + Diphosphate + Acyl carrier protein  (cytosol)
   Genes: G185E-8097

532. _RXN1G_4142
   a cis-keto-C60-meroacyl-[acp] + ATP + H2O <=> CPD1G-360 + Diphosphate + Acyl carrier protein  (cytosol)
   Genes: G185E-8097

533. _RXN1G_4141
   a trans-methoxy-C60-meroacyl-[acp] + ATP + H2O <=> CPD1G-252 + Diphosphate + Acyl carrier protein  (cytosol)
   Genes: G185E-8097

534. _RXN1G_4140
   a cis-methoxy-C59-meroacyl-[acp] + ATP + H2O <=> CPD1G-204 + Diphosphate + Acyl carrier protein  (cytosol)
   Genes: G185E-8097

535. _RXN1G_3993
   a C52-alpha-meroacyl-[acp] + ATP + H2O <=> CPD1G-124 + Diphosphate + Acyl carrier protein  (cytosol)
   Genes: G185E-8097